Cardiolipin Biosynthesis CL(18:1(9Z)/14:0/20:4(5Z,8Z,11Z,14Z)/20:5(5Z,8Z,11Z,14Z,17Z)) (SMP0651860)

Organism: Rattus norvegicus
Category: Metabolite Pathway / Metabolic
Propagated by homology from SM

Description:
Cardiolipin (CL) is an important component of the inner mitochondrial membrane where it constitutes about 20% of the total lipid composition. It is essential for the optimal function of numerous enzymes that are involved in mitochondrial energy metabolism (Wikipedia). Cardiolipin biosynthesis occurs mainly in the mitochondria, but there also exists an alternative synthesis route for CDP-diacylglycerol that takes place in the endoplasmic reticulum. This second route may supplement this pathway. All membrane-localized enzymes are coloured dark green in the image. First, dihydroxyacetone phosphate (or glycerone phosphate) from glycolysis is used by the cytosolic enzyme glycerol-3-phosphate dehydrogenase [NAD(+)] to synthesize sn-glycerol 3-phosphate. Second, the mitochondrial outer membrane enzyme glycerol-3-phosphate acyltransferase esterifies an acyl-group to the sn-1 position of sn-glycerol 3-phosphate to form 1-acyl-sn-glycerol 3-phosphate (lysophosphatidic acid or LPA). Third, the enzyme 1-acyl-sn-glycerol-3-phosphate acyltransferase converts LPA into phosphatidic acid (PA or 1,2-diacyl-sn-glycerol 3-phosphate) by esterifying an acyl-group to the sn-2 position of the glycerol backbone. PA is then transferred to the inner mitochondrial membrane to continue cardiolipin synthesis. Fourth, magnesium-dependent phosphatidate cytidylyltransferase catalyzes the conversion of PA into CDP-diacylglycerol. Fifth, CDP-diacylglycerol--glycerol-3-phosphate 3-phosphatidyltransferase synthesizes phosphatidylglycerophosphate (PGP). Sixth, phosphatidylglycerophosphatase and protein-tyrosine phosphatase dephosphorylates PGP to form phosphatidylglycerol (PG). Last, cardiolipin synthase catalyzes the synthesis of cardiolipin by transferring a phosphatidyl group from a second CDP-diacylglycerol to PG. It requires a divalent metal cation cofactor.

References:
PMID 15057822, PMID 22673903, PMID 15489334, PMID 15632090